1781.90 (emmamglass/ProbioticsAndWomensHealth): Geraniol degradation
Organism: Mycobacterium marinum
8 reactions and 41 genes.
The model file names no subsystems; reactions are grouped by the subsystem or pathway that their identifiers have in BiGG, VMH, KEGG or MetaCyc, so a group may be only a fragment of its pathway.
Gene identifiers with a prefix, such as mmi:MMAR_0465, appear to be sequence matches in KEGG and can belong to other species.

reaction | equation | compartment | EC | gene rule | PMID
3-hydroxy-5-methylhex-4-enoyl-CoA hydro-lyase | (2E)-5-Methylhexa-2,4-dienoyl-CoA + H2O <=> 3-Hydroxy-5-methylhex-4-enoyl-CoA | cytosol | 4.2.1.-, 4.2.1.17 | mmi:MMAR_0465 or mmi:MMAR_1662 or mul:MUL_0236 or mmae:MMARE11_22000 or mmi:MMAR_1903 or mmae:MMARE11_47820 or mul:MUL_0713 or sdf:ACG33_12435 or mmi:MMAR_4790 or mmi:MMAR_4758 or mli:MULP_04184 or mmi:MMAR_4676 or mul:MUL_4076 or mmi:MMAR_5329 or mmae:MMARE11_43500 or mhas:MHAS_00736 or mmi:MMAR_5039 or fal:FRAAL4766 or stri:C7M71_000520 or mli:MULP_04610 or mul:MUL_0210 or mul:MUL_1414 or mmi:MMAR_2037 or mli:MULP_00466 or mmi:MMAR_1002 or mmi:MMAR_1004 or mmi:MMAR_2863 or mmi:MMAR_4309 or mcht:MCHIJ_42380 or mmae:MMARE11_50640 | -
3-hydroxy-5-methylhex-4-enoyl-CoA:NAD+ oxidoreductase | NAD + 3-Hydroxy-5-methylhex-4-enoyl-CoA <=> 5-Methyl-3-oxo-4-hexenoyl-CoA + NADH + H+ | cytosol | 1.1.1.35 | mmi:MMAR_4676 | -
3-methylcrotonyl-CoA:acetyl-CoA C-acyltransferase | 5-Methyl-3-oxo-4-hexenoyl-CoA + CoA <=> Acetyl-CoA + Dimethylacryloyl-CoA | cytosol | 2.3.1.-, 2.3.1.16 | mul:MUL_0357 or mmi:MMAR_1317 or mmae:MMARE11_45680 or mmi:MMAR_1918 or mmi:MMAR_0142 or mmi:MMAR_4318 | -
7-methyl-3-oxo-6-octenoyl-CoA:acetyl-CoA C-acyltransferase | 7-Methyl-3-oxo-6-octenoyl-CoA + CoA <=> 5-Methylhex-4-enoyl-CoA + Acetyl-CoA | cytosol | 2.3.1.-, 2.3.1.16 | mul:MUL_0357 or mmi:MMAR_1317 or mmae:MMARE11_45680 or mmi:MMAR_1918 or mmi:MMAR_0142 or mmi:MMAR_4318 | -
3-Hydroxy-3-(4-Methylpent-3-En-1-Yl)Glutaryl-Coa Acetate-Lyase (7-Methyl-3-Oxooct-6-Enoyl-Coa-Forming) | 3-Hydroxy-3-(4-methylpent-3-en-1-yl)glutaryl-CoA <=> 7-Methyl-3-oxo-6-octenoyl-CoA + Acetate | cytosol | 4.1.3.26, 4.1.3.4 | mul:MUL_2447 | -
rxn07876 | (R)-(+)-Citronellal + H2O + NAD <=> Citronellate + NADH + 2 H+ | cytosol | 1.2.1.- | noa:BKM31_49855 or mmi:MMAR_1333 | -
citronellyl-CoA ligase | Citronellate + ATP + CoA => Citronellyl-CoA + PPi + AMP + H+ | cytosol | 6.2.1.- | acv:AMD27_01905 or saln:SALB1_1781 | -
rxn07885 | (S)-(-)-Citronellal + H2O + NAD <=> NADH + 2 H+ + Citronellate | cytosol | 1.2.1.- | noa:BKM31_49855 or mmi:MMAR_1333 | -

Genes: mmi:MMAR_0465, mmi:MMAR_1662, mul:MUL_0236, mmae:MMARE11_22000, mmi:MMAR_1903, mmae:MMARE11_47820, mul:MUL_0713, sdf:ACG33_12435, mmi:MMAR_4790, mmi:MMAR_4758, mli:MULP_04184, mmi:MMAR_4676, mul:MUL_4076, mmi:MMAR_5329, mmae:MMARE11_43500, mhas:MHAS_00736, mmi:MMAR_5039, fal:FRAAL4766, stri:C7M71_000520, mli:MULP_04610, mul:MUL_0210, mul:MUL_1414, mmi:MMAR_2037, mli:MULP_00466, mmi:MMAR_1002, mmi:MMAR_1004, mmi:MMAR_2863, mmi:MMAR_4309, mcht:MCHIJ_42380, mmae:MMARE11_50640, mul:MUL_0357, mmi:MMAR_1317, mmae:MMARE11_45680, mmi:MMAR_1918, mmi:MMAR_0142, mmi:MMAR_4318, mul:MUL_2447, acv:AMD27_01905, saln:SALB1_1781, noa:BKM31_49855, mmi:MMAR_1333